SRR9275185.asm1 (Gibbons-Lab/2021_microbiome_course_data): Redox Metabolism
Organism: an organism or community that the file does not name
5 reactions and 6 genes.
The model file names no subsystems; reactions are grouped by the subsystem or pathway that their identifiers have in BiGG, VMH, KEGG or MetaCyc, so a group may be only a fragment of its pathway.

- Formaldehyde + H2O + NAD+ -> Formate + 2 H+ + NADH in the cytosol. Aldehyde dehydrogenase  formaldehyde  NAD (EC 1.2.1.46), encoded by k141_28_54 or k141_34_7 or k141_39_133 or k141_39_168.
- ATP + CoA + Formate <-> AMP + Formyl-CoA(4-) + Diphosphate in the cytosol. FORMCOAL, no gene assigned.
- Formyl-CoA(4-) + H2O -> CoA + Formate + H+ in the cytosol. Formyl coa hydrolase (EC 3.1.2.10), encoded by k141_28_164.
- Carboxymycobactin T (R=8 carbon, final carbon is carboxyl group) [cytosol] + Iron (Fe3+) [extracellular space] -> Iron(III) chelated carboxymycobactin T (R=8 carbon, final carbon is carboxyl group) [cytosol]. CMCBTFL, encoded by k141_66_54.
- Iron(III) chelated carboxymycobactin T (R=8 carbon, final carbon is carboxyl group) -> Carboxymycobactin T (R=8 carbon, final carbon is carboxyl group) + Iron (Fe3+) + H+ in the cytosol. CMCBTFU, encoded by k141_66_54.

Genes: k141_28_54, k141_34_7, k141_39_133, k141_39_168, k141_66_54, k141_28_164